Pathway: Sulfur cycle - Atribacter laminatus
KEGG pathway alam01320
Organism: Atribacter laminatus (Prokaryotes > Bacteria > Atribacterota > Atribacter)
Derived from the reference map by orthology, which does not show that the pathway is active here.
Class: Pathway map

[Reactions]
* Hydrogen sulfide => L-Cysteine. O-Acetyl-L-serine + Hydrogen sulfide <=> L-Cysteine + Acetate (R00897, EC 2.5.1.47). Catalysed by cysteine synthase: cysK1 (RT761_00971).

[Modules complete in this genome]
* Cysteine biosynthesis, serine => cysteine (M00021)
